Inositol phosphate metabolism in Porphyromonas gingivalis 381
Subsystem of 1403335.5 (emmamglass/Bacterial_Pathogens_GENRE_Database), a genome-scale metabolic model of Porphyromonas gingivalis 381. It holds 3 reactions and 3 genes.
The model file names no subsystems; reactions are grouped by the subsystem or pathway that their identifiers have in BiGG, VMH, KEGG or MetaCyc, so a group may be only a fragment of its pathway.
Identifiers like lpb:SH83_14945 are KEGG genes, often of other species, which seem to stand in for this genome's matching genes.

- (+)-chiro-inositol + NAD <-> (2R,3R,4S,5S,6R)-2,3,4,5,6-pentahydroxycyclohexanone + NADH + H+ in the cytosol. D-Chiro-Inositol:Nad+ Oxidoreductase (EC 1.1.1.18, 1.1.1.369), encoded by lpb:SH83_14945 or saci:Sinac_5086 or bsau:DWV08_14330.
- L-Inositol + CDP-diacylglycerol <-> 1-Phosphatidyl-myo-inositol + CMP + H+ in the cytosol. CDPdiacylglycerol:myo-inositol 3-phosphatidyltransferase (EC 2.7.8.11), no gene assigned.
- H2O + 1-Phosphatidyl-myo-inositol <-> H+ + Inositol 1-phosphate + 1,2-Diacyl-sn-glycerol in the cytosol. 1-Phosphatidyl-D-myo-inositol inositolphosphohydrolase (EC 3.1.4.3, 4.6.1.13), no gene assigned.